Pathway: Glyoxylate and dicarboxylate metabolism - Borreliella burgdorferi CA382
KEGG pathway bbur00630
Organism: Borreliella burgdorferi CA382 (Prokaryotes > Bacteria > Spirochaetota > Borreliella)
Genes are placed on KEGG's reference pathway by orthology. The organism may not use every step.
Class: Metabolism > Carbohydrate metabolism

[Reactions]
* Acetyl-CoA => Acetoacetyl-CoA. 2 Acetyl-CoA <=> CoA + Acetoacetyl-CoA (R00238, EC 2.3.1.9). Catalysed by acetyl-CoA C-acetyltransferase: L144_00545.
* 2-Phosphoglycolate => Glycolate. 2-Phosphoglycolate + H2O <=> Glycolate + Orthophosphate (R01334, EC 3.1.3.18). Catalysed by phosphoglycolate phosphatase: L144_03320.
* Glycine => L-Serine. 5,10-Methylenetetrahydrofolate + Glycine + H2O <=> Tetrahydrofolate + L-Serine (R00945, EC 2.1.2.1). Catalysed by glycine hydroxymethyltransferase: glyA (L144_02945).
